# Alanine, aspartate and glutamate metabolism - Pseudomonas simiae PICF7
KEGG pathway pff00250
Organism: Pseudomonas simiae PICF7 (Prokaryotes > Bacteria > other Gammaproteobacteria > Pseudomonas)
Genes are placed on KEGG's reference pathway by orthology. The organism may not use every step.
Only part of this genome's gene assignments is listed here.
Class: Metabolism > Amino acid metabolism

## GABA (gamma-Aminobutyrate) shunt (module M00027, partly present)
(1) L-Glutamate => 4-Aminobutanoate. Reaction R00261.
(2) 4-Aminobutanoate <=> Succinate semialdehyde. 4-Aminobutanoate + 2-Oxoglutarate <=> Succinate semialdehyde + L-Glutamate (R01648, EC 2.6.1.19). Catalysed by 4-aminobutyrate aminotransferase / (S)-3-amino-2-methylpropionate transaminase / 5-aminovalerate transaminase: PFLUOLIPICF702725; 5-aminovalerate/4-aminobutyrate aminotransferase: PFLUOLIPICF707305.
(3) Succinate semialdehyde => Succinate. Succinate semialdehyde + NAD+ + H2O <=> Succinate + NADH + H+ (R00713, EC 1.2.1.16, 1.2.1.24). Catalysed by succinate-semialdehyde dehydrogenase / glutarate-semialdehyde dehydrogenase: gabD (PFLUOLIPICF707310); succinate-semialdehyde dehydrogenase: PFLUOLIPICF717645. Alternatively: Succinate semialdehyde + NADP+ + H2O <=> Succinate + NADPH + H+ (R00714, EC 1.2.1.16, 1.2.1.79). Catalysed by succinate-semialdehyde dehydrogenase / glutarate-semialdehyde dehydrogenase: gabD; succinate-semialdehyde dehydrogenase: PFLUOLIPICF717645.

## Further reactions
- L-Glutamate <=> Ammonia + 2-Oxoglutarate. L-Glutamate + NADP+ + H2O <=> 2-Oxoglutarate + Ammonia + NADPH + H+ (R00248, EC 1.4.1.13). Catalysed by glutamate synthase (NADPH) large chain: gltB (PFLUOLIPICF706240).
- L-Glutamine + 2-Oxoglutarate => L-Glutamate. 2 L-Glutamate + NADP+ <=> L-Glutamine + 2-Oxoglutarate + NADPH + H+ (R00114, EC 1.4.1.13). Catalysed by glutamate synthase (NADPH) large chain: gltB.
- L-Glutamate => L-Glutamine. ATP + L-Glutamate + Ammonia <=> ADP + Orthophosphate + L-Glutamine (R00253, EC 6.3.1.2). Catalysed by glutamine synthetase: PFLUOLIPICF709650.
- L-Glutamine => Ammonia + L-Glutamate. L-Glutamine + H2O <=> L-Glutamate + Ammonia (R00256, EC 6.3.5.5). Catalysed by carbamoyl-phosphate synthase large subunit: carB (PFLUOLIPICF712410).
- L-Glutamine => Carbamoyl phosphate. 2 ATP + L-Glutamine + HCO3- + H2O <=> 2 ADP + Orthophosphate + L-Glutamate + Carbamoyl phosphate (R00575, EC 6.3.5.5). Catalysed by carbamoyl-phosphate synthase large subunit: carB.
- 2-Oxoglutaramate => 2-Oxoglutarate. 2-Oxoglutaramate + H2O <=> 2-Oxoglutarate + Ammonia (R00269, EC 3.5.1.3). Catalysed by omega-amidase: PFLUOLIPICF713350.
- L-Glutamine => 5-Phosphoribosylamine. 5-Phosphoribosylamine + Diphosphate + L-Glutamate <=> L-Glutamine + 5-Phospho-alpha-D-ribose 1-diphosphate + H2O (R01072, EC 2.4.2.14). Catalysed by amidophosphoribosyltransferase: PFLUOLIPICF717805.
- (S)-1-Pyrroline-5-carboxylate <=> L-Glutamate. (S)-1-Pyrroline-5-carboxylate + NAD+ + 2 H2O <=> L-Glutamate + NADH + H+ (R00707, EC 1.2.1.88). Catalysed by RHH-type transcriptional regulator, proline utilization regulon repressor / proline dehydrogenase / delta 1-pyrroline-5-carboxylate dehydrogenase: putA (PFLUOLIPICF706065).
- (S)-1-Pyrroline-5-carboxylate <=> L-Glutamate. (S)-1-Pyrroline-5-carboxylate + NADP+ + 2 H2O <=> L-Glutamate + NADPH + H+ (R00708, EC 1.2.1.88). Catalysed by RHH-type transcriptional regulator, proline utilization regulon repressor / proline dehydrogenase / delta 1-pyrroline-5-carboxylate dehydrogenase: putA.
- L-Alanine <=> Pyruvate. L-Alanine + 2-Oxoglutarate <=> Pyruvate + L-Glutamate (R00258, EC 2.6.1.2). Catalysed by alanine-synthesizing transaminase: PFLUOLIPICF728300.
- 2-Oxosuccinamate => Oxaloacetate. 2-Oxosuccinamate + H2O <=> Oxaloacetate + Ammonia (R00348, EC 3.5.1.3). Catalysed by omega-amidase: PFLUOLIPICF713350.
- L-Aspartate => Oxaloacetate. L-Aspartate + H2O + Oxygen <=> Oxaloacetate + Ammonia + Hydrogen peroxide (R00357, EC 1.4.3.16). Catalysed by L-aspartate oxidase: PFLUOLIPICF701090.
- L-Asparagine => L-Aspartate. L-Asparagine + H2O <=> L-Aspartate + Ammonia (R00485, EC 3.5.1.1). Catalysed by L-asparaginase: PFLUOLIPICF708650.
- L-Aspartate => Fumarate. L-Aspartate <=> Fumarate + Ammonia (R00490, EC 4.3.1.1). Catalysed by aspartate ammonia-lyase: aspA (PFLUOLIPICF708660).
- N6-(1,2-Dicarboxyethyl)-AMP => Fumarate. N6-(1,2-Dicarboxyethyl)-AMP <=> Fumarate + AMP (R01083, EC 4.3.2.2). Catalysed by adenylosuccinate lyase: PFLUOLIPICF720065.
- L-Aspartate => N-Carbamoyl-L-aspartate. Carbamoyl phosphate + L-Aspartate <=> Orthophosphate + N-Carbamoyl-L-aspartate (R01397, EC 2.1.3.2). Catalysed by aspartate carbamoyltransferase catalytic subunit: pyrB (PFLUOLIPICF710080).
